Path2Models BMID000000141924: Citrate cycle (TCA cycle)
Organism: Salmonella paratyphi C (strain RKS4594)
26 reactions and 63 genes.
The model assigns no subsystems; reactions are grouped by the KEGG pathway of their KEGG reaction, so a group may be only a fragment of its pathway. Arrows are two-way because the pipeline did not curate directions.

reaction | equation | compartment | EC | gene rule | PMID
MNXR5404_i: oxalosuccinate carboxy-lyase (2-oxoglutarate-forming) | H(+) + oxalatosuccinate(3-) <-> CO(2) + 2-oxoglutarate | intracellular | 1.1.1.41, 1.1.1.42, 4.1.1.- | SPC_2506 or MetaCyc_GH9O_2273_MONOMER | -
MNXR59171_i: R00621 | 2 H(+) + 2-oxoglutarate + Thiamine diphosphate <-> CO(2) + 3-Carboxy-1-hydroxypropyl-ThPP | intracellular | 1.2.4.2 | SPC_0733 or SPC_0734 | -
MNXR59473_i: R03316 | [Dihydrolipoyllysine-residue succinyltransferase] S-succinyldihydrolipoyllysine + Thiamine diphosphate <-> 3-Carboxy-1-hydroxypropyl-ThPP + Enzyme N6-(lipoyl)lysine | intracellular | 1.2.4.2 | SPC_0733 or SPC_0734 | -
MNXR59470_i: R03270 | H(+) + [Dihydrolipoyllysine-residue acetyltransferase] S-acetyldihydrolipoyllysine + Thiamine diphosphate <-> 2-Hydroxyethyl-ThPP + Enzyme N6-(lipoyl)lysine | intracellular | 1.2.4.1 | SPC_0163 or SPC_0164 | -
MNXR59103_i: pyruvate:thiamin diphosphate acetaldehydetransferase (decarboxylating) | H(+) + H(+) + pyruvate + Thiamine diphosphate <-> CO(2) + 2-Hydroxyethyl-ThPP | intracellular | 1.2.4.1, 2.2.1.6, 4.1.1.1 | SPC_0163 or SPC_0125 or SPC_0126 or SPC_3876 or SPC_3877 or SPC_4014 or SPC_4015 or SPC_0164 or MetaCyc_GH9O_188_MONOMER or MetaCyc_GH9O_2586_MONOMER | -
MNXR4383_i: ATP:oxaloacetate carboxy-lyase (transphosphorylating;phosphoenolpyruvate-forming) | CO(2) + ADP + phosphoenolpyruvate <-> ATP + oxaloacetate | intracellular | 4.1.1.49 | SPC_3569 or SPC_4228 or MetaCyc_GH9O_4345_MONOMER or MetaCyc_GH9O_5094_MONOMER | -
MNXR1298_i: acetyl-CoA:oxaloacetate C-acetyltransferase (thioester-hydrolysing) | H2O + acetyl-CoA(4-) + oxaloacetate <-> H(+) + CoA + citrate | intracellular | 2.3.3.1, 2.3.3.3, 4.1.3.7 | SPC_0727 or SPC_0063 or SPC_0064 or SPC_0065 or SPC_0634 or SPC_0635 or SPC_0636 or SPC_3187 or MetaCyc_GH9O_2799_MONOMER | -
MNXR443_i: citrate hydro-lyase (cis-aconitate-forming) | H2O + cis-aconitate(3-) <-> citrate | intracellular | 4.2.1.3, 4.2.1.4 | SPC_0170 or SPC_2019 or MetaCyc_GH9O_196_MONOMER or MetaCyc_GH9O_1536_MONOMER | -
MNXR389_i: acetyl-CoA:oxaloacetate C-acetyltransferase [(pro-S)-carboxymethyl-forming, ADP-phosphorylating] | CoA + citrate + ATP <-> acetyl-CoA(4-) + oxaloacetate + ADP + phosphate | intracellular | 2.3.3.8, 4.1.3.6 | SPC_0727 or SPC_0063 or SPC_0064 or SPC_0065 or SPC_0634 or SPC_0635 or SPC_0636 or SPC_3187 | -
MNXR15075_i: acetyl-CoA:enzyme N6-(dihydrolipoyl)lysine S-acetyltransferase | dihydrolipoylprotein + acetyl-CoA(4-) <-> CoA + [Dihydrolipoyllysine-residue acetyltransferase] S-acetyldihydrolipoyllysine | intracellular | 2.3.1.12 | SPC_0164 or SPC_0163 | -
MNXR56605_i: pyruvate:ferredoxin 2-oxidoreductase (CoA-acetylating) | H(+) + CO(2) + reduced ferredoxin + acetyl-CoA(4-) <-> CoA + oxidized ferredoxin + pyruvate | intracellular | 1.2.7.-, 1.2.7.1 | SPC_0163 or SPC_0164 or SPC_0840 or SPC_0972 or SPC_3317 or SPC_4223 or SPC_2084 | -
MNXR3972_i: 2-oxoglutarate:ferredoxin oxidoreductase (decarboxylating) | 2 H(+) + CO(2) + 2 reduced ferredoxin + succinyl-CoA(5-) <-> CoA + 2 oxidized ferredoxin + 2-oxoglutarate | intracellular | 1.2.7.3 | SPC_0733 or SPC_0734 | -
MNXR31728_i: Isocitrate:NAD+ oxidoreductase (decarboxylating) | NAD(+) + isocitrate(3-) <-> NADH(2-) + CO(2) + 2-oxoglutarate | intracellular | 1.1.1.286, 1.1.1.41 | SPC_2506 | -
MNXR55831_i: GTP:oxaloacetate carboxy-lyase (adding GTP;phosphoenolpyruvate-forming) | H(+) + oxaloacetate + GTP <-> CO(2) + GDP(2-) + phosphoenolpyruvate | intracellular | 4.1.1.32 | SPC_3569 or SPC_4228 or MetaCyc_GH9O_4345_MONOMER or MetaCyc_GH9O_5094_MONOMER | -
MNXR57656_i: ITP:oxaloacetate carboxy-lyase (adding ITP; phosphoenolpyruvate-forming) | H(+) + CO(2) + phosphoenolpyruvate + IDP <-> ITP(3-) + oxaloacetate | intracellular | 4.1.1.32, 4.1.1.49 | SPC_3569 or SPC_4228 | -
MNXR59181_i: Succinate:CoA ligase (IDP-forming) | H(+) + phosphate + IDP + succinyl-CoA(5-) <-> CoA + succinate(2-) + ITP(3-) | intracellular | 6.2.1.4 | SPC_0735 or SPC_0736 | -
MNXR4958_i: Succinate:CoA ligase (ADP-forming) | ADP + phosphate + succinyl-CoA(5-) <-> CoA + succinate(2-) + ATP | intracellular | 6.2.1.4, 6.2.1.5 | SPC_0735 or SPC_0736 | -
MNXR55927_i: Succinate:CoA ligase (GDP-forming) | H(+) + CoA + succinate(2-) + GTP <-> GDP(2-) + phosphate + succinyl-CoA(5-) | intracellular | 6.2.1.4 | SPC_0735 or SPC_0736 | -
MNXR15076_i: succinyl-CoA:enzyme N6-(dihydrolipoyl)lysine S-succinyltransferase | dihydrolipoylprotein + succinyl-CoA(5-) <-> CoA + [Dihydrolipoyllysine-residue succinyltransferase] S-succinyldihydrolipoyllysine | intracellular | 2.3.1.61 | SPC_0734 or SPC_0733 | -
MNXR35686_i: Succinate:ubiquinone oxidoreductase | succinate(2-) + Ubiquinone <-> Ubiquinol + fumarate(2-) | intracellular | 1.3.5.1 | SPC_0729 or SPC_0730 or SPC_0731 or SPC_0732 or SPC_4490 or SPC_4491 or SPC_4492 or SPC_4493 | -
MNXR2338_i: (S)-malate hydro-lyase (fumarate-forming) | H2O + fumarate(2-) <-> (S)-malate | intracellular | 4.2.1.2 | SPC_0757 or SPC_0758 or SPC_2262 or SPC_2263 or SPC_4363 or MetaCyc_GH9O_1847_MONOMER or MetaCyc_GH9O_2758_MONOMER | -
MNXR3464_i: (S)-malate:NAD+ oxidoreductase | H(+) + NADH(2-) + oxaloacetate <-> NAD(+) + (S)-malate | intracellular | 1.1.1.299, 1.1.1.37, 1.1.1.38 | SPC_3429 | -
MNXR60456_i: enzyme N6-(dihydrolipoyl)lysine:NAD+ oxidoreductase | H(+) + NADH(2-) + Enzyme N6-(lipoyl)lysine <-> dihydrolipoylprotein + NAD(+) | intracellular | 1.8.1.4 | SPC_0733 or SPC_0734 or SPC_0163 or SPC_0164 | -
MNXR4112_i: Pyruvate:carbon-dioxide ligase (ADP-forming) | pyruvate + ATP + bicarbonate <-> H(+) + oxaloacetate + ADP + phosphate | intracellular | 6.4.1.1 | SPC_0058 or SPC_0059 or SPC_0060 or SPC_0762 or SPC_0763 or SPC_0764 or SPC_3421 or SPC_3422 or SPC_3423 | -
MNXR35657_i: Isocitrate:NADP+ oxidoreductase | H(+) + oxalatosuccinate(3-) + NADPH <-> NADP(+) + isocitrate(3-) | intracellular | 1.1.1.42 | SPC_2506 | -
MNXR30609_i: isocitrate hydro-lyase (cis-aconitate-forming) | H2O + cis-aconitate(3-) <-> isocitrate(3-) | intracellular | 4.2.1.3 | SPC_0170 or SPC_2019 | -

Genes: SPC_0163, SPC_0125, SPC_0126, SPC_3876, SPC_3877, SPC_4014, SPC_4015, SPC_0164, MetaCyc_GH9O_188_MONOMER, MetaCyc_GH9O_2586_MONOMER, SPC_3569, SPC_4228, MetaCyc_GH9O_4345_MONOMER, MetaCyc_GH9O_5094_MONOMER, SPC_0733, SPC_0734, SPC_0735, SPC_0736, SPC_2506, MetaCyc_GH9O_2273_MONOMER, SPC_0757, SPC_0758, SPC_2262, SPC_2263, SPC_4363, MetaCyc_GH9O_1847_MONOMER, MetaCyc_GH9O_2758_MONOMER, SPC_0170, SPC_2019, MetaCyc_GH9O_196_MONOMER, MetaCyc_GH9O_1536_MONOMER, SPC_0727, SPC_0063, SPC_0064, SPC_0065, SPC_0634, SPC_0635, SPC_0636, SPC_3187, MetaCyc_GH9O_2799_MONOMER, SPC_3429, SPC_0840, SPC_0972, SPC_3317, SPC_4223, SPC_2084, SPC_0058, SPC_0059, SPC_0060, SPC_0762, SPC_0763, SPC_0764, SPC_3421, SPC_3422, SPC_3423, SPC_0729, SPC_0730, SPC_0731, SPC_0732, SPC_4490, SPC_4491, SPC_4492, SPC_4493